Pathway: Degradation of aromatic compounds - Bdellovibrio bacteriovorus W
KEGG pathway bbw01220
Organism: Bdellovibrio bacteriovorus W (Prokaryotes > Bacteria > Bdellovibrionota > Bdellovibrio)
Projected from a reference pathway through KEGG orthologs, so not all of it need apply to this organism.
Class: Pathway map

[Reactions]
4-Methylbenzyl alcohol => p-Tolualdehyde. 4-Methylbenzyl alcohol + NAD+ <=> p-Tolualdehyde + NADH + H+ (R05282, EC 1.1.1.90). Catalysed by aryl-alcohol dehydrogenase: BDW_10455.
2-Methylbenzyl alcohol => 2-Methylbenzaldehyde. 2-Methylbenzyl alcohol + NAD+ <=> 2-Methylbenzaldehyde + NADH + H+ (R05348, EC 1.1.1.90). Catalysed by aryl-alcohol dehydrogenase: BDW_10455.
3-Methylbenzyl alcohol => 3-Methylbenzaldehyde. 3-Methylbenzyl alcohol + NAD+ <=> 3-Methylbenzaldehyde + NADH + H+ (R05347, EC 1.1.1.90). Catalysed by aryl-alcohol dehydrogenase: BDW_10455.
Benzyl alcohol => Benzaldehyde. Benzyl alcohol + NAD+ <=> Benzaldehyde + NADH + H+ (R01763, EC 1.1.1.90). Catalysed by aryl-alcohol dehydrogenase: BDW_10455.
1-Hydroxymethylnaphthalene => 1-Naphthaldehyde. 1-Hydroxymethylnaphthalene + NAD+ <=> 1-Naphthaldehyde + NADH + H+ (R06917, EC 1.1.1.1). Catalysed by S-(hydroxymethyl)glutathione dehydrogenase / alcohol dehydrogenase: BDW_05780; alcohol dehydrogenase, propanol-preferring: BDW_04865.
(2-Naphthyl)methanol => 2-Naphthaldehyde. (2-Naphthyl)methanol + NAD+ <=> 2-Naphthaldehyde + NADH + H+ (R06927, EC 1.1.1.1). Catalysed by S-(hydroxymethyl)glutathione dehydrogenase / alcohol dehydrogenase: BDW_05780; alcohol dehydrogenase, propanol-preferring: BDW_04865.
